Gut microbiome atlas model msp_0047: Propanoate metabolism
Organism: [Eubacterium] sp. CAG:115 (metagenomic species pangenome msp_0047)
14 reactions.
The model file names no subsystems; reactions are grouped by the subsystem or pathway that their identifiers have in BiGG, VMH, KEGG or MetaCyc, so a group may be only a fragment of its pathway.

reaction | equation | compartment | EC | gene rule | PMID
rxn00258: Malonyl-CoA:pyruvate carboxyltransferase | Pyruvate + Malonyl-CoA ⇌ Acetyl-CoA + Oxaloacetate | cytosol | 2.1.3.1 | - | -
rxn00675: Propinol adenylate:CoA ligase (AMP-forming) | CoA + Propionyladenylate → AMP + Propionyl-CoA | cytosol | 6.2.1.1, 6.2.1.17 | - | -
rxn00669: Propanoate:CoA ligase (ADP-forming) | ATP + CoA + Propionate ⇌ ADP + Phosphate + Propionyl-CoA | cytosol | 6.2.1.13 | - | -
rxn00670: acetyl-CoA:phosphate acetyltransferase | Phosphate + H+ + Propionyl-CoA ⇌ CoA + Propionyl phosphate | cytosol | 2.3.1.8 | - | -
rxn00985: ATP:acetate phosphotransferase | ADP + Propionyl phosphate → ATP + H+ + Propionate | cytosol | 2.7.2.1, 2.7.2.15 | - | -
rxn06691: Propanoyl-CoA:(acceptor) 2,3-oxidoreductase | Propionyl-CoA + Electron-transferring flavoprotein ⇌ Acrylyl-CoA + Reduced electron-transferring flavoprotein | cytosol | 1.3.99.3 | - | -
rxn14178: 2-oxobutanoate:ferredoxin 2-oxidoreductase (CoA-propanoylating) | CoA + 2-Oxobutyrate + 2 Oxidizedferredoxin ⇌ CO2 + 2 H+ + Propionyl-CoA + 2 Reducedferredoxin | cytosol | 1.2.7.1, 1.2.7.2 | - | -
rxn00738: 1-Aminocyclopropane-1-carboxylate endolyase (deaminating) | H2O + 1-Aminocyclopropane-1-carboxylate → NH3 + 2-Oxobutyrate | cytosol | 3.5.99.7 | - | -
rxn04794: Acetyl-CoA:formate C-acetyltransferase | CoA + 2-Oxobutyrate → Formate + Propionyl-CoA | cytosol | 2.3.1.54 | - | -
rxn00748: Glycerone-phosphate phospho-lyase | Glycerone-phosphate → Phosphate + H+ + 2-Oxopropanal | cytosol | 4.2.3.3 | - | -
rxn00986: Propanoate:CoA ligase (AMP-forming) | PPi + Propionyladenylate → ATP + H+ + Propionate | cytosol | 6.2.1.1, 6.2.1.17 | - | -
rxn01615: Propane-1,2-diol:NAD+ oxidoreductase | NADH + H+ + L-Lactaldehyde → NAD + 1,2-Propanediol | cytosol | 1.1.1.77 | - | -
rxn01710: Propane-1,3-diol:NAD+ 1-oxidoreductase | NADH + H+ + Propanal → NAD + Optal | cytosol | 1.1.1.202 | - | -
rxn03061: (2S,3R)-3-Hydroxybutane-1,2,3-tricarboxylate hydro-lyase | Methylisocitrate ⇌ H2O + cis-2-Methylaconitate | cytosol | 4.2.1.99 | - | -